One subsystem of B_wexlerae (DriesClose/Validation-PaRMMoSaHN), a genome-scale metabolic model of an organism or community that the file does not name: 5 reactions and 2 genes.

1. N-Acetylneuraminate pyruvate-lyase (N-acetyl-D-mannosamine-forming), EC 4.1.3.3
   Neu5Ac ⇌ Pyruvate + N-Acetyl-D-mannosamine  (cytosol)
   Genes: KMAKEL_06910

2. N-Acetylneuraminate pyruvate-lyase (N-acetyl-D-mannosamine-forming), EC 4.1.3.3
   5-acetamido-3,5-dideoxy-D-glycero-alpha-D-galacto-non-2-ulopyranosonate ⇌ Pyruvate + N-Acetyl-D-mannosamine  (cytosol)
   Genes: KMAKEL_06910

3. N-Acetylneuraminate pyruvate-lyase (N-acetyl-D-mannosamine-forming), EC 4.1.3.3
   5-acetamido-3,5-dideoxy-D-glycero-beta-D-galacto-non-2-ulopyranosonate ⇌ Pyruvate + N-Acetyl-D-mannosamine  (cytosol)
   Genes: KMAKEL_06910

4. N-Acetyl-D-glucosamine 6-phosphate 2-epimerase, EC 5.1.3.9
   N-Acetyl-D-glucosamine 6-phosphate ⇌ N-Acetylmannosamine 6-phosphate  (cytosol)
   Genes: KMAKEL_06940

5. N-Acyl-D-glucosamine 6-phosphate 2-epimerase, EC 5.1.3.9
   N-Acyl-D-mannosamine 6-phosphate ⇌ N-Acyl-D-glucosamine 6-phosphate  (cytosol)
   Genes: KMAKEL_06940

Subsystem: N-acetylneuraminate and N-acetylmannosamine degradation I